Drug metabolism - cytochrome P450 in Lacticaseibacillus rhamnosus
Subsystem of Lactobacillus rhamnosus strain Lrh3 (Tjmoutinho/Lactobacillus), a genome-scale metabolic model of Lacticaseibacillus rhamnosus. It holds 3 reactions and 2 genes.
The model file names no subsystems; reactions are grouped by the subsystem or pathway that their identifiers have in BiGG, VMH, KEGG or MetaCyc, so a group may be only a fragment of its pathway.

reaction | equation | compartment | EC | gene rule | PMID
4-hydroxy-5-phenyltetrahydro-1,3-oxazin-2-one:NAD+ oxidoreductase | NAD + 4-Hydroxy-5-phenyltetrahydro-1,3-oxazin-2-one <=> NADH + H+ + 5-Phenyl-1,3-oxazinane-2,4-dione | cytosol | 1.1.1.1 | 47715_._157_._peg_._3001 or 47715_._157_._peg_._3063 | -
alcophosphamide:NAD+ oxidoreductase | NADH + H+ + Aldophosphamide <=> NAD + Alcophosphamide | cytosol | 1.1.1.1 | 47715_._157_._peg_._3001 or 47715_._157_._peg_._3063 | -
2-phenyl-1,3-propanediol monocarbamate:NAD+ oxidoreductase | NAD + 2-Phenyl-1,3-propanediol monocarbamate <=> NADH + H+ + 3-Carbamoyl-2-phenylpropionaldehyde | cytosol | 1.1.1.1 | 47715_._157_._peg_._3001 or 47715_._157_._peg_._3063 | -

Genes: 47715_._157_._peg_._3001, 47715_._157_._peg_._3063